A KEGG organism pathway
Organism: Dyella sp. M7H15-1 (Prokaryotes > Bacteria > other Gammaproteobacteria > Dyella)
Derived from the reference map by orthology, which does not show that the pathway is active here.

Genes
  EO087_03320: transcription-repair coupling factor [K03723; EC 5.6.2.4]
  uvrA (EO087_02470): excinuclease ABC subunit UvrA [K03701]
  uvrB (EO087_10140): excinuclease ABC subunit UvrB [K03702]
  uvrC (EO087_05940): excinuclease ABC subunit UvrC [K03703]
  EO087_00710: ATP-dependent helicase [K03657; EC 5.6.2.4]
  EO087_11435: DNA helicase II [K03657; EC 5.6.2.4]
  polA (EO087_09440): DNA polymerase I [K02335; EC 2.7.7.7]
  ligA (EO087_00870): NAD-dependent DNA ligase LigA [K01972; EC 6.5.1.2]

The pathway described above: Nucleotide excision repair - Dyella sp. M7H15-1
KEGG pathway dye03420
Class: Genetic Information Processing > Replication and repair
